Threonine and Lysine Metabolism in an organism or community that the file does not name
Subsystem of 148 (SBRG/bigg_models), a genome-scale metabolic model of an organism or community that the file does not name. It holds 19 reactions and 19 genes.

reaction | equation | compartment | EC | gene rule | PMID
Aspartate kinase | ATP + L-Aspartate <=> 4-Phospho-L-aspartate + ADP | cytosol | 2.7.2.4 | EcSMS35_0001 or EcSMS35_4382 or EcSMS35_4485 | -
Aspartate-semialdehyde dehydrogenase | L-Aspartate 4-semialdehyde + NADP+ + Phosphate <=> 4-Phospho-L-aspartate + NADPH + H+ | cytosol | 1.2.1.11 | EcSMS35_3715 | -
L-allo-threonine dehydrogenase | NADP+ + L-Allo-threonine <=> NADPH + L-2-Amino-3-oxobutanoate + H+ | cytosol | 1.1.1.381 | EcSMS35_1626 | -
L-2-amino-3-oxobutanoate decarboxylation (spontaneous) | L-2-Amino-3-oxobutanoate + H+ => CO2 + Aminoacetone | cytosol | 1.1.1.381 | none (spontaneous) | -
Aminopropanol dehydrogenase reversible | H+ + Aminoacetone + NADH <=> 1-Aminopropan-2-ol + NAD+ | cytosol | 1.1.1.75, 2.3.1.37 | EcSMS35_4393 | -
Homoserine dehydrogenase (NADPH) | NADP+ + L-Homoserine <=> L-Aspartate 4-semialdehyde + NADPH + H+ | cytosol | 1.1.1.3 | EcSMS35_4382 or EcSMS35_0001 | -
Dihydrodipicolinate synthase | L-Aspartate 4-semialdehyde + Pyruvate => 2,3-Dihydrodipicolinate + H+ + 2 H2O | cytosol | - | EcSMS35_2625 | -
Dihydrodipicolinate reductase (NADPH) | 2,3-Dihydrodipicolinate + H+ + NADPH => NADP+ + 2,3,4,5-Tetrahydrodipicolinate | cytosol | 1.3.1.26 | EcSMS35_0029 | -
Tetrahydrodipicolinate succinylase | Succinyl-CoA + H2O + 2,3,4,5-Tetrahydrodipicolinate => CoA + N-Succinyl-2-L-amino-6-oxoheptanedioate | cytosol | 2.3.1.117 | EcSMS35_0176 | -
Succinyldiaminopimelate transaminase | N-Succinyl-LL-2,6-diaminoheptanedioate + 2-Oxoglutarate <=> L-Glutamate + N-Succinyl-2-L-amino-6-oxoheptanedioate | cytosol | 2.6.1.17 | EcSMS35_3641 | -
Homoserine kinase | ATP + L-Homoserine => O-Phospho-L-homoserine + H+ + ADP | cytosol | 2.7.1.39 | EcSMS35_0002 | -
Threonine synthase | O-Phospho-L-homoserine + H2O => L-Threonine + Phosphate | cytosol | 4.2.3.1 | EcSMS35_0003 | -
THRAi | L-Threonine => Glycine + Acetaldehyde | cytosol | - | EcSMS35_2704 or EcSMS35_0899 | -
Phospho-L-threonine phosphatase (periplasmic) | H2O + L-Threonine O-3-phosphate => Phosphate + L-Threonine | periplasm | 3.1.3 | EcSMS35_4517 | -
Succinyl-diaminopimelate desuccinylase | N-Succinyl-LL-2,6-diaminoheptanedioate + H2O => LL-2,6-Diaminoheptanedioate + Succinate | cytosol | 3.5.1.18 | EcSMS35_2618 | -
Diaminopimelate epimerase | LL-2,6-Diaminoheptanedioate <=> meso-2,6-Diaminoheptanedioate | cytosol | 5.1.1.7 | EcSMS35_4175 | -
Diaminopimelate decarboxylase | H+ + meso-2,6-Diaminoheptanedioate => L-Lysine + CO2 | cytosol | 4.1.1.20 | EcSMS35_2986 | -
Lysine decarboxylase | H+ + L-Lysine => 1,5-Diaminopentane + CO2 | cytosol | 4.1.1.18 | EcSMS35_0197 | -
THRA2i | L-Allo-threonine => Acetaldehyde + Glycine | cytosol | - | EcSMS35_2704 or EcSMS35_0899 | -